AGORA2 Streptococcus pneumoniae EU NP01, a genome-scale metabolic model of Streptococcus pneumoniae EU NP01: subsystems with one or two reactions

Benzoate degradation
1. 4-oxalocrotonate tautomerase, EC 5.3.2.6
   2-Hydroxymuconate ⇌ 4-Oxalocrotonate  (cytosol)
   Genes: SPAR136_RS08505

Butanoate metabolism
1. acetolactate decarboxylase, EC 4.1.1.5
   (S)-2-Acetolactate + H+ → (R)-Acetoin + CO2  (cytosol)
   Genes: SPAR136_RS10130
2. acetoin dehydrogenase complex, EC 2.3.1.190
   (R)-Acetoin + CoA + NAD+ ⇌ Acetaldehyde + Acetyl-CoA + H+ + NADH  (cytosol)
   Genes: SPAR136_RS09160 and SPAR136_RS09150 and SPAR136_RS09145 and SPAR136_RS09155

Fatty acid oxidation
1. Acetyl Coenzyme A Acp Transacylase, EC 2.3.1.38
   acyl carrier protein + Acetyl-CoA ⇌ Acetyl-ACP + CoA  (cytosol)
   Genes: SPAR136_RS05665 and SPAR136_RS05640
2. Malonyl Coenzyme A-Acp Transacylase, EC 2.3.1.85
   acyl carrier protein + Malonyl-CoA ⇌ CoA + Malonyl-[acyl-carrier protein]  (cytosol)
   Genes: SPAR136_RS05655

Ascorbate and aldarate metabolism
1. L-ascorbate 6-phosphate lactonase, EC 3.1.1.-
   L-ascorbate-6-phosphate + H2O → 3-keto-L-gulonate-6-phosphate + H+  (cytosol)
   Genes: SPAR136_RS13600

Biotin metabolism
1. biotin-carboxyl-carrier-protein:carbon-dioxide ligase (ADP-forming)
   Holocarboxylase (biotin covalent bound to Lys residue of apoC) + ATP + Bicarbonate → ADP + Carboxybiotin-carboxyl-carrier protein + H+ + phosphate  (cytosol)
   Genes: unknown gene and SPAR136_RS05670 and SPAR136_RS12810 and SPAR136_RS05680

Citric acid cycle
1. fumarate reductase, EC 1.3.99.1
   Fumarate + Menaquinol 8 → Menaquinone 8 + Succinate  (cytosol)
2. fumarate reductase, EC 1.3.99.1
   2-Demethylmenaquinol 8 + Fumarate → 2-Demethylmenaquinone 8 + Succinate  (cytosol)

Nucleotide sugar metabolism
1. Glucose-1-Phosphate Thymidylyltransferase, EC 2.7.7.24
   dTTP + D-Glucose 1-phosphate + H+ → dTDP-glucose(2-) + Diphosphate  (cytosol)
   Genes: SPAR136_RS05360
2. DTDPglucose 4, 6-Dehydratase, EC 4.2.1.46
   dTDP-glucose(2-) → dTDP-4-dehydro-6-deoxy-alpha-D-glucose(2-) + H2O  (cytosol)
   Genes: SPAR136_RS05365

Lipopolysaccharide biosynthesis
1. Glucosyltransferase IV, reversible, EC 2.4.1.-
   phosphate + Sucrose ⇌ D-Fructose + D-Glucose 1-phosphate  (cytosol)
   Genes: SPAR136_RS12780
2. dTDP-4-dehydrorhamnose reductase, reversible, EC 1.1.1.133
   dTDP-4-dehydro-6-deoxy-L-mannose(2-) + H+ + NADPH ⇌ dTDP-L-rhamnose + NADP+  (cytosol)
   Genes: SPAR136_RS05370

tRNA Charging
1. glutamyl-tRNA reductase, EC 1.2.1.70
   L-Glutamyl-tRNA(Glu) + H+ + NADPH → L-Glutamate 1-semialdehyde + NADP+ + tRNA (Glu)  (cytosol)
2. Glutamyl-tRNA synthetase, EC 6.1.1.17
   ATP + L-glutamate + tRNA (Glu) → AMP + L-Glutamyl-tRNA(Glu) + Diphosphate  (cytosol)
   Genes: SPAR136_RS14045

Miscellaneous
1. Carboxylic Acid Dissociation, EC 4.2.1.1
   CO2 + H2O ⇌ H+ + Bicarbonate  (cytosol)
   Genes: SPAR136_RS03785

Biosynthesis of siderophore group nonribosomal peptides
1. isochorismatase, EC 3.3.2.1
   H2O + Isochorismate → 2,3-Dihydro-2,3-dihydroxybenzoate + Pyruvate  (cytosol)
   Genes: SPAR136_RS12020

Glyoxylate and dicarboxylate metabolism
1. Phosphoglycolate Phosphatase, EC 3.1.3.18
   2-phosphonatoglycolate(3-) + H2O → glycolate + phosphate  (cytosol)
   Genes: SPAR136_RS04185

Oxidative phosphorylation
1. Inorganic Diphosphatase, EC 3.6.1.1
   H2O + Diphosphate → H+ + 2 phosphate  (cytosol)
   Genes: SPAR136_RS10810

Lipoate metabolism
1. RE1944, EC 2.3.1.65
   ATP + Lipoate ⇌ lipoyl-AMP(1-) + Diphosphate  (cytosol)
   Genes: SPAR136_RS16575 or SPAR136_RS15795

ROS detoxification
1. Superoxide Dismutase, EC 1.15.1.1
   2 H+ + 2 superoxide → Hydrogen peroxide + O2  (cytosol)
   Genes: SPAR136_RS07240
2. hydrogen peroxide reductase (thioredoxin), EC 1.11.1.7
   Hydrogen peroxide + Reduced thioredoxin → 2 H2O + Oxidized thioredoxin  (cytosol)
   Genes: SPAR136_RS12180

Others
1. Peptide-methionine thioredoxin-disulfide S-oxidoreductase
   H2O + Peptide-L-methionine + Oxidized thioredoxin ⇌ Peptide-L-methionine (R)-S-oxide + Reduced thioredoxin  (cytosol)
   Genes: SPAR136_RS06755 or SPAR136_RS09965

Sulfur metabolism
1. Thioredoxin reductase (EC 1.8.1.9)
   H+ + NADPH + Oxidized thioredoxin ⇌ NADP+ + Reduced thioredoxin  (cytosol)
   Genes: SPAR136_RS10440 or SPAR136_RS10955

Methane metabolism
1. D-Xylulose-5-phosphate:formaldehyde glycolaldehydetransferase
   formaldehyde + D-xylulose 5-phosphate(2-) ⇌ glycerone + Glyceraldehyde 3-phosphate  (cytosol)

Unassigned
1. ATP:(R)-Glycerate 3-Phosphotransferase Ec:2.7.1.31
   ATP + D-glycerate → 3-Phospho-D-glycerate + ADP + H+  (cytosol)
   Genes: SPAR136_RS06285 or SPAR136_RS12080 or SPAR136_RS08995